Path2Models BMID000000140660: Alanine, aspartate and glutamate metabolism
Organism: Arcobacter butzleri (strain RM4018)
22 reactions and 43 genes.
The model assigns no subsystems; reactions are grouped by the KEGG pathway of their KEGG reaction, so a group may be only a fragment of its pathway. Arrows are two-way because the pipeline did not curate directions.

1. 5-phosphoribosylamine:diphosphate phospho-alpha-D-ribosyltransferase (glutamate-amidating), EC 2.4.2.14
   H2O + L-glutamine zwitterion + 5-phosphoribosyl diphosphate <=> diphosphate(3-) + 5-phosphonato-D-ribosylaminium(1-) + L-glutamate  (intracellular)
   Genes: purF [Abu_2088] or MetaCyc_GHWO_2086_MONOMER
   KEGG R01072

2. hydrogen-carbonate:L-glutamine amido-ligase (ADP-forming, carbamate-phosphorylating), EC 6.3.5.5
   H2O + 2 ATP + L-glutamine zwitterion + bicarbonate <=> 2 H(+) + carbamoyl phosphate(2-) + 2 ADP + L-glutamate + phosphate  (intracellular)
   Genes: carA [Abu_0130] or carB [Abu_1372] or MetaCyc_GHWO_130_MONOMER or MetaCyc_GHWO_1370_MONOMER
   KEGG R00575

3. carbamoyl-phosphate:L-aspartate carbamoyltransferase, EC 2.1.3.2
   H(+) + N-carbamoyl-L-aspartate(2-) + phosphate <=> carbamoyl phosphate(2-) + L-aspartate(1-)  (intracellular)
   Genes: ABU_RS01310 [Abu_0261] or MetaCyc_GHWO_260_MONOMER
   KEGG R01397

4. IMP:L-aspartate ligase (GDP-forming), EC 6.3.4.4
   H(+) + IMP(2-) + L-aspartate(1-) + GTP <=> 2 H(+) + GDP(2-) + N(6)-(1,2-dicarboxylatoethyl)-AMP(4-) + phosphate  (intracellular)
   Genes: ABU_RS00665 [Abu_0132] or MetaCyc_GHWO_132_MONOMER
   KEGG R01135

5. N6-(1,2-dicarboxyethyl)AMP AMP-lyase (fumarate-forming), EC 4.3.2.2
   AMP + fumarate(2-) <=> N(6)-(1,2-dicarboxylatoethyl)-AMP(4-)  (intracellular)
   Genes: purB [Abu_0019] or MetaCyc_GHWO_19_MONOMER
   KEGG R01083

6. L-aspartate:L-glutamine amido-ligase (AMP-forming), EC 6.3.5.4
   H2O + ATP + L-glutamine zwitterion + L-aspartate(1-) <=> H(+) + diphosphate(3-) + AMP + L-asparagine zwitterion + L-glutamate  (intracellular)
   Genes: asnB [Abu_0045] or asnB [Abu_0668] or asnB [Abu_0678] or ABU_RS07900 [Abu_1580] or ABU_RS09130 [Abu_1826] or gltB [Abu_1827] or MetaCyc_GHWO_45_MONOMER or MetaCyc_GHWO_666_MONOMER or MetaCyc_GHWO_676_MONOMER
   KEGG R00578

7. L-Asparagine amidohydrolase, EC 3.5.1.1, 3.5.1.38, 3.5.5.4
   NH4(+) + L-aspartate(1-) <=> L-asparagine zwitterion + H2O  (intracellular)
   Genes: ABU_RS07900 [Abu_1580] or asnB [Abu_0045] or asnB [Abu_0668] or asnB [Abu_0678] or MetaCyc_GHWO_1578_MONOMER
   KEGG R00485

8. L-aspartate:ammonia ligase (AMP-forming), EC 6.3.1.1, 6.3.5.4
   H(+) + diphosphate(3-) + AMP + L-asparagine zwitterion <=> NH4(+) + ATP + L-aspartate(1-)  (intracellular)
   Genes: asnB [Abu_0045] or asnB [Abu_0668] or asnB [Abu_0678] or ABU_RS07900 [Abu_1580] or MetaCyc_GHWO_45_MONOMER or MetaCyc_GHWO_666_MONOMER or MetaCyc_GHWO_676_MONOMER
   KEGG R00483

9. L-Aspartic acid:oxygen oxidoreductase (deaminating), EC 1.4.3.15, 1.4.3.16, 1.4.3.2
   H2O + dioxygen + L-aspartate(1-) <=> NH4(+) + hydrogen peroxide + oxaloacetate  (intracellular)
   Genes: ABU_RS04620 [Abu_0922]
   KEGG R00357

10. L-Aspartate ammonia-lyase, EC 3.5.1.38, 4.3.1.1
   NH4(+) + fumarate(2-) <=> L-aspartate(1-)  (intracellular)
   Genes: aspA [Abu_1581] or MetaCyc_GHWO_1579_MONOMER
   KEGG R00490

11. L-Aspartate:2-oxoglutarate aminotransferase, EC 2.6.1.1
   oxaloacetate + L-glutamate <=> 2-oxoglutarate + L-aspartate(1-)  (intracellular)
   Genes: ABU_RS04635 [Abu_0925] or MetaCyc_GHWO_157_MONOMER or MetaCyc_GHWO_923_MONOMER
   KEGG R00355

12. L-Glutamate:NADP+ oxidoreductase (transaminating), EC 1.4.1.13
   H(+) + 2-oxoglutarate + L-glutamine zwitterion + NADPH <=> NADP(+) + 2 L-glutamate  (intracellular)
   Genes: ABU_RS09130 [Abu_1826] or gltB [Abu_1827] or gdhA [Abu_0287] or ABU_RS04635 [Abu_0925] or asnB [Abu_0045] or asnB [Abu_0668] or asnB [Abu_0678] or MetaCyc_GHWO_1824_MONOMER or MetaCyc_GHWO_1825_MONOMER
   KEGG R00114

13. L-glutamate:NAD+ oxidoreductase (transaminating), EC 1.4.1.14
   H(+) + NADH(2-) + 2-oxoglutarate + L-glutamine zwitterion <=> NAD(+) + 2 L-glutamate  (intracellular)
   Genes: ABU_RS09130 [Abu_1826] or gltB [Abu_1827] or gdhA [Abu_0287] or ABU_RS04635 [Abu_0925] or asnB [Abu_0045] or asnB [Abu_0668] or asnB [Abu_0678]
   KEGG R00093

14. L-Glutamate:NADP+ oxidoreductase (deaminating), EC 1.4.1.13, 1.4.1.2, 1.4.1.3, 1.4.1.4
   H2O + NADP(+) + L-glutamate <=> H(+) + NH4(+) + 2-oxoglutarate + NADPH  (intracellular)
   Genes: gdhA [Abu_0287] or ABU_RS04635 [Abu_0925] or ABU_RS09130 [Abu_1826] or gltB [Abu_1827] or MetaCyc_GHWO_286_MONOMER or MetaCyc_GHWO_1824_MONOMER or MetaCyc_GHWO_1825_MONOMER
   KEGG R00248

15. L-glutamate:NAD+ oxidoreductase (deaminating), EC 1.4.1.2, 1.4.1.3, 1.4.1.4
   H2O + NAD(+) + L-glutamate <=> H(+) + NADH(2-) + NH4(+) + 2-oxoglutarate  (intracellular)
   Genes: gdhA [Abu_0287] or ABU_RS04635 [Abu_0925] or ABU_RS09130 [Abu_1826] or gltB [Abu_1827]
   KEGG R00243

16. L-Glutamate:ammonia ligase (ADP-forming), EC 6.3.1.2
   H(+) + L-glutamine zwitterion + ADP + phosphate <=> NH4(+) + ATP + L-glutamate  (intracellular)
   Genes: glnA [Abu_1903] or ABU_RS11630 [Abu_2331] or MetaCyc_GHWO_1901_MONOMER
   KEGG R00253

17. L-Glutamine amidohydrolase, EC 1.4.1.13, 1.4.7.1, 3.5.1.2, 3.5.1.38, 4.3.3.6, 6.3.5.4, 6.3.5.5
   H2O + L-glutamine zwitterion <=> NH4(+) + L-glutamate  (intracellular)
   Genes: ABU_RS11630 [Abu_2331] or glnA [Abu_1903] or MetaCyc_GHWO_45_MONOMER or MetaCyc_GHWO_130_MONOMER or MetaCyc_GHWO_666_MONOMER or MetaCyc_GHWO_676_MONOMER or MetaCyc_GHWO_1370_MONOMER or MetaCyc_GHWO_1824_MONOMER or MetaCyc_GHWO_1825_MONOMER or MetaCyc_GHWO_2329_MONOMER
   KEGG R00256

18. L-glutamine:D-fructose-6-phosphate isomerase (deaminating), EC 2.6.1.16
   L-glutamine zwitterion + beta-D-fructofuranose 6-phosphate(2-) <=> 2-ammonio-2-deoxy-D-glucopyranose 6-phosphate(1-) + L-glutamate  (intracellular)
   Genes: glmS [Abu_0444] or MetaCyc_GHWO_443_MONOMER
   KEGG R00768

19. Succinate-semialdehyde:NADP+ oxidoreductase, EC 1.2.1.16, 1.2.1.79
   2 H(+) + succinate(2-) + NADPH <=> 4-oxobutanoate + H2O + NADP(+)  (intracellular)
   Genes: MetaCyc_GHWO_2146_MONOMER
   KEGG R00714

20. L-Citrulline:L-aspartate ligase (AMP-forming), EC 6.3.4.5
   H(+) + diphosphate(3-) + AMP + (N(omega)-L-arginino)succinate(1-) <=> L-citrulline zwitterion + ATP + L-aspartate(1-)  (intracellular)
   Genes: ABU_RS06380 [Abu_1279] or MetaCyc_GHWO_1277_MONOMER
   KEGG R01954

21. N-Acetyl-L-aspartate amidohydrolase, EC 3.5.1.15
   H2O + N-acetyl-L-aspartate(2-) <=> acetate + L-aspartate(1-)  (intracellular)
   Genes: MetaCyc_GHWO_2302_MONOMER or MetaCyc_GHWO_2303_MONOMER
   KEGG R00488

22. 2-(Nomega-L-arginino)succinate arginine-lyase (fumarate-forming), EC 4.3.2.1
   L-argininium(1+) + fumarate(2-) <=> (N(omega)-L-arginino)succinate(1-)  (intracellular)
   Genes: argH [Abu_0616] or MetaCyc_GHWO_614_MONOMER
   KEGG R01086

Genes: purF, MetaCyc_GHWO_2086_MONOMER, purB, MetaCyc_GHWO_19_MONOMER, ABU_RS00665, MetaCyc_GHWO_132_MONOMER, carA, carB, MetaCyc_GHWO_130_MONOMER, MetaCyc_GHWO_1370_MONOMER, ABU_RS01310, MetaCyc_GHWO_260_MONOMER, asnB, ABU_RS07900, ABU_RS09130, gltB, MetaCyc_GHWO_45_MONOMER, MetaCyc_GHWO_666_MONOMER, MetaCyc_GHWO_676_MONOMER, MetaCyc_GHWO_1578_MONOMER, ABU_RS04620, ABU_RS04635, MetaCyc_GHWO_157_MONOMER, MetaCyc_GHWO_923_MONOMER, ABU_RS06380, MetaCyc_GHWO_1277_MONOMER, aspA, MetaCyc_GHWO_1579_MONOMER, argH, MetaCyc_GHWO_614_MONOMER, gdhA, MetaCyc_GHWO_1824_MONOMER, MetaCyc_GHWO_1825_MONOMER, MetaCyc_GHWO_286_MONOMER, glnA, ABU_RS11630, MetaCyc_GHWO_1901_MONOMER, MetaCyc_GHWO_2329_MONOMER, glmS, MetaCyc_GHWO_443_MONOMER, MetaCyc_GHWO_2146_MONOMER, MetaCyc_GHWO_2302_MONOMER, MetaCyc_GHWO_2303_MONOMER